Cardiolipin Biosynthesis CL(18:1(9Z)/22:6(4Z,7Z,10Z,13Z,16Z,19Z)/18:0/18:2(9Z,12Z)) (PW217978)

Organism: Homo sapiens
Category: Metabolic

Description
Cardiolipin (CL) is an important component of the inner mitochondrial membrane where it constitutes about 20% of the total lipid composition. It is essential for the optimal function of numerous enzymes that are involved in mitochondrial energy metabolism (Wikipedia). Cardiolipin biosynthesis occurs mainly in the mitochondria, but there also exists an alternative synthesis route for CDP-diacylglycerol that takes place in the endoplasmic reticulum. This second route may supplement this pathway. All membrane-localized enzymes are coloured dark green in the image. First, dihydroxyacetone phosphate (or glycerone phosphate) from glycolysis is used by the cytosolic enzyme glycerol-3-phosphate dehydrogenase [NAD(+)] to synthesize sn-glycerol 3-phosphate. Second, the mitochondrial outer membrane enzyme glycerol-3-phosphate acyltransferase esterifies an acyl-group to the sn-1 position of sn-glycerol 3-phosphate to form 1-acyl-sn-glycerol 3-phosphate (lysophosphatidic acid or LPA). Third, the enzyme 1-acyl-sn-glycerol-3-phosphate acyltransferase converts LPA into phosphatidic acid (PA or 1,2-diacyl-sn-glycerol 3-phosphate) by esterifying an acyl-group to the sn-2 position of the glycerol backbone. PA is then transferred to the inner mitochondrial membrane to continue cardiolipin synthesis. Fourth, magnesium-dependent phosphatidate cytidylyltransferase catalyzes the conversion of PA into CDP-diacylglycerol. Fifth, CDP-diacylglycerol--glycerol-3-phosphate 3-phosphatidyltransferase synthesizes phosphatidylglycerophosphate (PGP). Sixth, phosphatidylglycerophosphatase and protein-tyrosine phosphatase dephosphorylates PGP to form phosphatidylglycerol (PG). Last, cardiolipin synthase catalyzes the synthesis of cardiolipin by transferring a phosphatidyl group from a second CDP-diacylglycerol to PG. It requires a divalent metal cation cofactor.

Reactions among these elements
1. Dihydroxyacetone phosphate + NADH => Glycerol 3-phosphate + NAD; catalyst: Glycerol-3-phosphate dehydrogenase [NAD(+)], cytoplasmic (GPD1)
2. Oleoyl-CoA + Glycerol 3-phosphate => Coenzyme A + LysoPA(18:1(9Z)/0:0); catalyst: Glycerol-3-phosphate acyltransferase (GPAM), glycerol-3-phosphate acyltransferase
3. LysoPA(18:1(9Z)/0:0) + Docosahexaenoyl-CoA => PA(18:1(9Z)/22:6(4Z,7Z,10Z,13Z,16Z,19Z)) + Coenzyme A; catalyst: 1-Acyl-sn-glycerol-3-phosphate acyltransferase epsilon (AGPAT5)
4. Cytidine triphosphate + PA(18:1(9Z)/22:6(4Z,7Z,10Z,13Z,16Z,19Z)) => Pyrophosphate + CDP-DG(18:1(9Z)/22:6(4Z,7Z,10Z,13Z,16Z,19Z)); catalyst: Phosphatidate cytidylyltransferase 2 (CDS2)
5. CDP-DG(18:1(9Z)/22:6(4Z,7Z,10Z,13Z,16Z,19Z)) + Glycerol 3-phosphate => PGP(18:1(9Z)/22:6(4Z,7Z,10Z,13Z,16Z,19Z)) + Cytidine monophosphate; catalyst: CDP-diacylglycerol--glycerol-3-phosphate 3-phosphatidyltransferase, mitochondrial (PGS1)

Proteins
Glycerol-3-phosphate dehydrogenase [NAD(+)], cytoplasmic (GPD1, P21695); 1-Acyl-sn-glycerol-3-phosphate acyltransferase epsilon (AGPAT5, Q9NUQ2); Phosphatidate cytidylyltransferase 2 (CDS2, O95674); CDP-diacylglycerol--glycerol-3-phosphate 3-phosphatidyltransferase, mitochondrial (PGS1, Q32NB8); Phosphatidylglycerophosphatase and protein-tyrosine phosphatase 1 (PTPMT1, Q8WUK0); Cardiolipin synthase (CRLS1, Q9UJA2); Glycerol-3-phosphate acyltransferase

Genes in the diagram
GPAM

Metabolites
CDP-DG(18:0/18:2(9Z,12Z)); CDP-DG(18:1(9Z)/22:6(4Z,7Z,10Z,13Z,16Z,19Z)); Coenzyme A; Cytidine monophosphate; Cytidine triphosphate; Dihydroxyacetone phosphate; Docosahexaenoyl-CoA; Glycerol 3-phosphate; Hydrogen Ion; LysoPA(18:1(9Z)/0:0); NAD; NADH; Oleoyl-CoA; PA(18:1(9Z)/22:6(4Z,7Z,10Z,13Z,16Z,19Z)); PG(16:0/16:0); PGP(18:1(9Z)/22:6(4Z,7Z,10Z,13Z,16Z,19Z)); Phosphate; Pyrophosphate; Water

References
PMID 16678169, PMID 21173190, PMID 22409430, PMID 18238778, PMID 16460752